blankName (saracardoso/Metabolic_Models): Glycolysis / Gluconeogenesis
Organism: Homo sapiens
40 reactions and 81 genes.

- ethanol + NAD+ => acetaldehyde + H+ + NADH in the cytosol. MAR03905 (EC 1.1.1.1, 1.1.1.71), encoded by ADHFE1 or ADH6 or PTGR3 or ADH1A or ADH7 or ADH1B or ADH5 or ADH4 or ADH1C. PMID 10868354, 12491384, 12818203, 14674758, 15289102, 15299346, 15327949, 15682493, 15713978. Rhea 25291, 25290; KEGG R00754; MetaNetX MNXR95725. Closed in the default model.
- acetaldehyde + H2O + NADP+ => acetate + 2 H+ + NADPH in the cytosol. MAR04283 (EC 1.2.1.5), encoded by ALDH3B1 or ALDH3A1 or ALDH3B2 or ALDH1A3. PMID 16411662, 2060039, 7779080, 8155713, 8605195, 9228057. Rhea 25299, 25298; KEGG R00711; MetaNetX MNXR95750. Closed in the default model.
- acetate + ATP + CoA => acetyl-CoA + AMP + PPi in the cytosol. MAR04097 (EC 6.2.1.1), encoded by ACSS2. PMID 10843999, 11150295, 2884217, 4737256, 5995. Rhea 23177, 23176; KEGG R00235; MetaNetX MNXR95413.
- acetate + ATP + H+ => acetyl adenylate + PPi in the cytosol. MAR04133 (EC 6.2.1.1), encoded by ACSS2. PMID 10843999, 14086739, 238571, 2901103. KEGG R00316; MetaNetX MNXR105307.
- acetyl adenylate + CoA => acetyl-CoA + AMP + H+ in the cytosol. MAR04108 (EC 6.2.1.1), encoded by ACSS2. PMID 10843999, 14086739, 238571, 2901103. KEGG R00236; MetaNetX MNXR105304.
- ethanol + NADP+ => acetaldehyde + H+ + NADPH in the cytosol. MAR03907 (EC 1.1.1.2), encoded by AKR1A1. KEGG R00746; MetaNetX MNXR95726.
- CoA + NAD+ + pyruvate => acetyl-CoA + CO2 + NADH in the mitochondria. MAR04137 (EC 1.2.4.1, 2.3.1.12, 1.8.1.4, 1.2.1.51), encoded by DLD and PDHX and (PDHA1 or PDHA2) and DLAT and PDHB. PMID 11079566, 2643922, 8548923, 2249846. Rhea 28043, 28042; KEGG R00209; MetaNetX MNXR102425. Closed in the default model.
- H+ + NADH + pyruvate <=> L-lactate + NAD+ in the peroxisome. MAR04281 (EC 1.1.1.27), encoded by LDHB or LDHA or UEVLD or LDHC or LDHAL6A or LDHAL6B. PMID 12042361, 17045662, 7449128, 9927705. KEGG R00703; MetaNetX MNXR101040.
- acetaldehyde + H2O + NAD+ => acetate + 2 H+ + NADH in the mitochondria. MAR08357 (EC 1.2.1.3), encoded by ALDH3A2 or ALDH2 or ALDH1B1 or ALDH9A1 or ALDH7A1. Rhea 25295, 25294; KEGG R00710; MetaNetX MNXR106570, MNXR95749. Closed in the default model.
- acetate + ATP + CoA => acetyl-CoA + AMP + PPi in the mitochondria. MAR04099 (EC 6.2.1.1), encoded by ACSS3 or ACSS1. PMID 10843999, 11150295, 2884217, 4737256, 5995. Rhea 23177, 23176; KEGG R00235; MetaNetX MNXR95413. Closed in the default model.
- H2O + methylglyoxal + NADP+ => 2 H+ + NADPH + pyruvate in the cytosol. MAR04360 (EC 1.2.1.49), encoded by PTGR3. PMID 20958, 4383524, 4391087, 6014, 7107625, 7107626, 7144586, 7763257, 7993370. KEGG R00205; MetaNetX MNXR95787. Closed in the default model.
- H+ + NADH + pyruvate <=> L-lactate + NAD+ in the cytosol. MAR04388 (EC 1.1.1.27), encoded by LDHB or LDHA or UEVLD or LDHC or LDHAL6A or LDHAL6B. PMID 12042361, 17045662, 7449128, 9927705. KEGG R00703; MetaNetX MNXR101040.
- 2-phospho-D-glycerate <=> H2O + PEP in the cytosol. MAR04363 (EC 4.2.1.11), encoded by ENO1 or ENO3 or ENO2. PMID 3536714, 7357031. KEGG R00658; MetaNetX MNXR97932.
- ADP + H+ + PEP => ATP + pyruvate in the cytosol. MAR04358 (EC 2.7.1.40), encoded by PKM or TMEM54 or PKLR or HCN3. PMID 1009117, 7154942. Rhea 18159, 18157; KEGG R00200; MetaNetX MNXR103371.
- 2-phospho-D-glycerate <=> 3-phospho-D-glycerate in the cytosol. MAR04365 (EC 5.4.2.11), encoded by PGAM2 or PGAM1 or BPGM or PGAM4. PMID 2840859, 6322090, 9688259. KEGG R01518; MetaNetX MNXR102547.
- 1,3-bisphospho-D-glycerate + ADP <=> 3-phospho-D-glycerate + ATP in the cytosol. MAR04368 (EC 2.7.2.3), encoded by CRISP3 or PGK1 or MIA3 or PGK2. PMID 367367, 4203909. KEGG R01512; MetaNetX MNXR102538.
- 1,3-bisphospho-D-glycerate + H2O => 3-phospho-D-glycerate + H+ + Pi in the cytosol. MAR04370 (EC 3.6.1.7), encoded by ACYP1 or ACYP2. KEGG R01515; MetaNetX MNXR95410.
- 1,3-bisphospho-D-glycerate => 2,3-bisphospho-D-glycerate + H+ in the cytosol. MAR04371 (EC 5.4.2.1, 5.4.2.4), encoded by PGAM2 or PGAM1 or BPGM or PGAM4. KEGG R01662; MetaNetX MNXR107112.
- 2,3-bisphospho-D-glycerate + H2O => 3-phospho-D-glycerate + Pi in the cytosol. MAR04372 (EC 3.1.3.13), encoded by BPGM. KEGG R01516; MetaNetX MNXR107035. Closed in the default model.
- 1,3-bisphospho-D-glycerate + H+ + NADH <=> GAP + NAD+ + Pi in the cytosol. MAR04373 (EC 1.2.1.12), encoded by GAPDHS or GAPDH. PMID 12027953, 14993695, 3370218, 7144574. KEGG R01061; MetaNetX MNXR100040.
- DHAP + GAP => fructose-1,6-bisphosphate in the cytosol. MAR04375 (EC 4.1.2.13), encoded by ALDOC or ALDOB or ALDOA or LOC112694756. PMID 10641038, 10797566, 12417303, 12676688, 1392515, 2752067. KEGG R01068; MetaNetX MNXR99459. Closed in the default model.
- fructose-1,6-bisphosphate + H2O => fructose-6-phosphate + Pi in the cytosol. MAR04377 (EC 3.1.3.11), encoded by FBP2 or FBP1. PMID 15295071, 214743, 3032541. KEGG R00762; MetaNetX MNXR106670, MNXR99465.
- ATP + fructose-6-phosphate => ADP + fructose-1,6-bisphosphate + H+ in the cytosol. MAR04379 (EC 2.7.1.11), encoded by PFKP or PFKL or PFKM. PMID 12049998, 5667967. KEGG R00756; MetaNetX MNXR102507, MNXR106666. Closed in the default model.
- fructose-6-phosphate + UTP => fructose-1,6-bisphosphate + H+ + UDP in the cytosol. MAR04301 (EC 2.7.1.11), encoded by PFKP or PFKL or PFKM or CFAP410. PMID 11945275, 4276999. KEGG R00769; MetaNetX MNXR105312, MNXR106676. Closed in the default model.
- fructose-6-phosphate <=> glucose-6-phosphate in the cytosol. MAR04381 (EC 5.3.1.9), encoded by GPI. PMID 2272676, 2843500. KEGG R00771; MetaNetX MNXR102535, MNXR106678.
- beta-D-glucose-6-phosphate <=> glucose-6-phosphate in the cytosol. MAR07748 (EC 5.3.1.9), encoded by GPI. KEGG R02739; MetaNetX MNXR99911.
- beta-D-glucose-6-phosphate <=> fructose-6-phosphate in the cytosol. MAR07749 (EC 5.3.1.9), encoded by GPI. KEGG R03321; MetaNetX MNXR99910.
- DHAP <=> GAP in the cytosol. MAR04391 (EC 5.3.1.1), encoded by TPI1. PMID 1168838, 15262334, 15522269, 1959537, 2339591. KEGG R01015; MetaNetX MNXR104918.
- glucose-1-phosphate => glucose-6-phosphate in the cytosol. MAR04396 (EC 5.4.2.2, 5.4.2.5, 5.4.2.6, 5.2.2.2), encoded by PGM1 or PGM5 or PGM2. PMID 600270. KEGG R08639; MetaNetX MNXR102528, MNXR102548. Closed in the default model.
- glucose-6-phosphate + H2O => glucose + Pi in the endoplasmic reticulum. MAR04521 (EC 3.1.3.9), encoded by G6PC1 or G6PC3 or G6PC2. PMID 12101013, 12485600, 1662952, 6291517, 6321405, 6935637. KEGG R00303; MetaNetX MNXR99912. Closed in the default model.
- H+ + lipoamide + pyruvate => CO2 + S-acetyldihydrolipoamide in the mitochondria. MAR06410 (EC 1.2.4.1), encoded by (PDHA1 and PDHB) or (PDHA2 and PDHB). PMID 18032470, 2323578, 2748588. KEGG R01699; MetaNetX MNXR102427, MNXR107129.
- CoA + S-acetyldihydrolipoamide => acetyl-CoA + dihydrolipoamide in the mitochondria. MAR06412 (EC 2.3.1.12), encoded by (DLD and PDHA1 and DLAT and PDHB) or (DLD and DLAT and PDHA2 and PDHB). PMID 12108679, 14741190. KEGG R02569; MetaNetX MNXR102430, MNXR107584.
- beta-D-glucose <=> glucose in the cytosol. MAR07745 (EC 5.1.3.3), encoded by GALM. KEGG R01602; MetaNetX MNXR107082.
- ATP + glucose => ADP + glucose-6-phosphate + H+ in the cytosol. MAR04394 (EC 2.7.1.1, 2.7.1.2, 2.7.1.147), encoded by GCK or HKDC1 or HK1 or ADPGK or HK2 or HK3. PMID 16906315, 7061426, 7150652, 8717435. KEGG R00299; MetaNetX MNXR100612. Closed in the default model.
- ATP + beta-D-glucose => ADP + beta-D-glucose-6-phosphate + H+ in the cytosol. MAR07746 (EC 2.7.1.1, 2.7.1.2), encoded by GCK or HKDC1 or HK1 or HK2 or HK3. KEGG R01600; MetaNetX MNXR107081. Closed in the default model.
- ADP + beta-D-glucose => AMP + beta-D-glucose-6-phosphate + H+ in the cytosol. MAR07747 (EC 2.7.1.147), encoded by ADPGK. KEGG R09086; MetaNetX MNXR112530.
- ethanol + H2O2 => acetaldehyde + 2 H2O in the peroxisome. MAR08360 (EC 1.11.1.6), encoded by CAT. MetaNetX MNXR96461.
- ethanol + H+ + NADPH + O2 => acetaldehyde + 2 H2O + NADP+ in the cytosol. MAR08757, encoded by CYP2E1. MetaNetX MNXR97980. Closed in the default model.
- FAD [mitochondria] + sn-glycerol-3-phosphate [cytosol] => DHAP [cytosol] + FADH2 [mitochondria]. Glycerol-3-Phosphate Dehydrogenase (FAD), Mitochondrial (EC 1.1.99.5), encoded by GPD2. PMID 11385633, 8549872. MetaNetX MNXR99878.
- DHAP + erythrose-4-phosphate => sedoheptulose-1,7-bisphosphate in the cytosol. MAR04355 (EC 4.1.2.13), encoded by ALDOC or ALDOB or ALDOA or LOC112694756. PMID 10214945, 2198022, 4052378, 4084320, 6952783. KEGG R01829; MetaNetX MNXR105337, MNXR99461. Closed in the default model.

Genes: ADHFE1, ADH6, PTGR3, ADH1A, ADH7, ADH1B, ADH5, ADH4, ADH1C, AKR1A1, ACSS2, ACSS3, ACSS1, DLD, PDHX, PDHA1, PDHA2, DLAT, PDHB, LDHB, LDHA, UEVLD, LDHC, LDHAL6A, LDHAL6B, ALDH3B1, ALDH3A1, ALDH3B2, ALDH1A3, ALDH3A2, ALDH2, ALDH1B1, ALDH9A1, ALDH7A1, PFKP, PFKL, PFKM, CFAP410, ALDOC, ALDOB, ALDOA, LOC112694756, PKM, TMEM54, PKLR, HCN3, ENO1, ENO3, ENO2, PGAM2, PGAM1, BPGM, PGAM4, CRISP3, PGK1, MIA3, PGK2, ACYP1, ACYP2, GAPDHS, GAPDH, FBP2, FBP1, GPI, TPI1, GCK, HKDC1, HK1, ADPGK, HK2, HK3, PGM1, PGM5, PGM2, G6PC1, G6PC3, G6PC2, GALM, CAT, CYP2E1, GPD2